Path2Models BMID000000142055: Polyketide sugar unit biosynthesis
Organism: Pseudomonas denitrificans ATCC 13867
4 reactions and 6 genes.
The model assigns no subsystems; reactions are grouped by the KEGG pathway of their KEGG reaction, so a group may be only a fragment of its pathway. Arrows are two-way because the pipeline did not curate directions.

- H(+) + dTDP-4-dehydro-6-deoxy-L-mannose(2-) + NADPH <=> NADP(+) + dTDP-6-deoxy-beta-L-mannose in the intracellular. dTDP-6-deoxy-L-talose:NADP+ 4-oxidoreductase (EC 1.1.1.133, 1.1.1.134), encoded by H681_03110 or H681_23290.
- dTDP-4-dehydro-6-deoxy-L-mannose(2-) <=> dTDP-4-dehydro-6-deoxy-alpha-D-glucose in the intracellular. dTDP-4-dehydro-6-deoxy-D-glucose 3,5-epimerase (EC 5.1.3.13), encoded by H681_23300.
- H2O + dTDP-4-dehydro-6-deoxy-alpha-D-glucose <=> dTDP-alpha-D-glucose in the intracellular. dTDPglucose 4,6-hydro-lyase (EC 4.2.1.46), encoded by H681_23285.
- H(+) + diphosphate(3-) + dTDP-alpha-D-glucose <=> H(+) + dTTP(3-) + alpha-D-glucose 1-phosphate(2-) in the intracellular. dTTP:alpha-D-glucose-1-phosphate thymidylyltransferase (EC 2.7.7.24, 2.7.7.33), encoded by H681_23295 or H681_23785.

Genes: H681_03110, H681_23290, H681_23300, H681_23285, H681_23295, H681_23785